Reactions with no subsystem in Chlamydomonas reinhardtii (part 32 of 32)
Subsystem of pso_input (HerbertYao/algal-pcFBA), a genome-scale metabolic model of Chlamydomonas reinhardtii. It holds 10918 reactions and 379 genes.

reaction | equation | compartment | EC | gene rule | PMID
enzymeForm_TAGAH1819Z18111Z1835Z9Z12Z_cplx_x(396) | 0.684668 cplx_x(396) → enzyme_TAGAH1819Z18111Z1835Z9Z12Z | several | - | - | -
enzymeForm_TAGAH1819Z18111Z1835Z9Z12Z_rev_cplx_x(396) | 0.684668 cplx_x(396) → enzyme_TAGAH1819Z18111Z1835Z9Z12Z_rev | several | - | - | -
enzymeForm_TAGAH1819Z18111Z1835Z9Z12Z_cplx_x(397) | 1.04407 cplx_x(397) → enzyme_TAGAH1819Z18111Z1835Z9Z12Z | several | - | - | -
enzymeForm_TAGAH1819Z18111Z1835Z9Z12Z_rev_cplx_x(397) | 1.04407 cplx_x(397) → enzyme_TAGAH1819Z18111Z1835Z9Z12Z_rev | several | - | - | -
enzymeForm_TAGAH1819Z18111Z1835Z9Z12Z_cplx_x(398) | 0.413401 cplx_x(398) → enzyme_TAGAH1819Z18111Z1835Z9Z12Z | several | - | - | -
enzymeForm_TAGAH1819Z18111Z1835Z9Z12Z_rev_cplx_x(398) | 0.413401 cplx_x(398) → enzyme_TAGAH1819Z18111Z1835Z9Z12Z_rev | several | - | - | -
enzymeForm_TAGAH1819Z18111Z1835Z9Z12Z_cplx_x(400) | 0.773278 cplx_x(400) → enzyme_TAGAH1819Z18111Z1835Z9Z12Z | several | - | - | -
enzymeForm_TAGAH1819Z18111Z1835Z9Z12Z_rev_cplx_x(400) | 0.773278 cplx_x(400) → enzyme_TAGAH1819Z18111Z1835Z9Z12Z_rev | several | - | - | -
enzymeForm_TAGAH1819Z18111Z1835Z9Z12Z_cplx_x(403) | 0.575289 cplx_x(403) → enzyme_TAGAH1819Z18111Z1835Z9Z12Z | several | - | - | -
enzymeForm_TAGAH1819Z18111Z1835Z9Z12Z_rev_cplx_x(403) | 0.575289 cplx_x(403) → enzyme_TAGAH1819Z18111Z1835Z9Z12Z_rev | several | - | - | -
enzymeForm_TAGAH1819Z18111Z1835Z9Z12Z_cplx_x(404) | 1.02472 cplx_x(404) → enzyme_TAGAH1819Z18111Z1835Z9Z12Z | several | - | - | -
enzymeForm_TAGAH1819Z18111Z1835Z9Z12Z_rev_cplx_x(404) | 1.02472 cplx_x(404) → enzyme_TAGAH1819Z18111Z1835Z9Z12Z_rev | several | - | - | -
enzymeForm_TAGAH1819Z18111Z1835Z9Z12Z_cplx_x(402) | 1.06868 cplx_x(402) → enzyme_TAGAH1819Z18111Z1835Z9Z12Z | several | - | - | -
enzymeForm_TAGAH1819Z18111Z1835Z9Z12Z_rev_cplx_x(402) | 1.06868 cplx_x(402) → enzyme_TAGAH1819Z18111Z1835Z9Z12Z_rev | several | - | - | -
enzymeForm_TAGAH1819Z18111Z1835Z9Z12Z_cplx_x(407) | 1.08235 cplx_x(407) → enzyme_TAGAH1819Z18111Z1835Z9Z12Z | several | - | - | -
enzymeForm_TAGAH1819Z18111Z1835Z9Z12Z_rev_cplx_x(407) | 1.08235 cplx_x(407) → enzyme_TAGAH1819Z18111Z1835Z9Z12Z_rev | several | - | - | -
enzymeForm_TAGAH1819Z18111Z1835Z9Z12Z_cplx_x(408) | 0.753901 cplx_x(408) → enzyme_TAGAH1819Z18111Z1835Z9Z12Z | several | - | - | -
enzymeForm_TAGAH1819Z18111Z1835Z9Z12Z_rev_cplx_x(408) | 0.753901 cplx_x(408) → enzyme_TAGAH1819Z18111Z1835Z9Z12Z_rev | several | - | - | -
enzymeForm_TAGAH1819Z18111Z1835Z9Z12Z_cplx_x(399) | 0.659299 cplx_x(399) → enzyme_TAGAH1819Z18111Z1835Z9Z12Z | several | - | - | -
enzymeForm_TAGAH1819Z18111Z1835Z9Z12Z_rev_cplx_x(399) | 0.659299 cplx_x(399) → enzyme_TAGAH1819Z18111Z1835Z9Z12Z_rev | several | - | - | -
enzymeForm_TAGAH1819Z18111Z1845Z9Z12Z15Z_cplx_x(394) | 2.10642 cplx_x(394) → enzyme_TAGAH1819Z18111Z1845Z9Z12Z15Z | several | - | - | -
enzymeForm_TAGAH1819Z18111Z1845Z9Z12Z15Z_rev_cplx_x(394) | 2.10642 cplx_x(394) → enzyme_TAGAH1819Z18111Z1845Z9Z12Z15Z_rev | several | - | - | -
enzymeForm_TAGAH1819Z18111Z1845Z9Z12Z15Z_cplx_x(395) | 0.599355 cplx_x(395) → enzyme_TAGAH1819Z18111Z1845Z9Z12Z15Z | several | - | - | -
enzymeForm_TAGAH1819Z18111Z1845Z9Z12Z15Z_rev_cplx_x(395) | 0.599355 cplx_x(395) → enzyme_TAGAH1819Z18111Z1845Z9Z12Z15Z_rev | several | - | - | -
enzymeForm_TAGAH1819Z18111Z1845Z9Z12Z15Z_cplx_x(405) | 1.26898 cplx_x(405) → enzyme_TAGAH1819Z18111Z1845Z9Z12Z15Z | several | - | - | -
enzymeForm_TAGAH1819Z18111Z1845Z9Z12Z15Z_rev_cplx_x(405) | 1.26898 cplx_x(405) → enzyme_TAGAH1819Z18111Z1845Z9Z12Z15Z_rev | several | - | - | -
enzymeForm_TAGAH1819Z18111Z1845Z9Z12Z15Z_cplx_x(406) | 1.31968 cplx_x(406) → enzyme_TAGAH1819Z18111Z1845Z9Z12Z15Z | several | - | - | -
enzymeForm_TAGAH1819Z18111Z1845Z9Z12Z15Z_rev_cplx_x(406) | 1.31968 cplx_x(406) → enzyme_TAGAH1819Z18111Z1845Z9Z12Z15Z_rev | several | - | - | -
enzymeForm_TAGAH1819Z18111Z1845Z9Z12Z15Z_cplx_x(401) | 1.07604 cplx_x(401) → enzyme_TAGAH1819Z18111Z1845Z9Z12Z15Z | several | - | - | -
enzymeForm_TAGAH1819Z18111Z1845Z9Z12Z15Z_rev_cplx_x(401) | 1.07604 cplx_x(401) → enzyme_TAGAH1819Z18111Z1845Z9Z12Z15Z_rev | several | - | - | -
enzymeForm_TAGAH1819Z18111Z1845Z9Z12Z15Z_cplx_x(396) | 0.684668 cplx_x(396) → enzyme_TAGAH1819Z18111Z1845Z9Z12Z15Z | several | - | - | -
enzymeForm_TAGAH1819Z18111Z1845Z9Z12Z15Z_rev_cplx_x(396) | 0.684668 cplx_x(396) → enzyme_TAGAH1819Z18111Z1845Z9Z12Z15Z_rev | several | - | - | -
enzymeForm_TAGAH1819Z18111Z1845Z9Z12Z15Z_cplx_x(397) | 1.04407 cplx_x(397) → enzyme_TAGAH1819Z18111Z1845Z9Z12Z15Z | several | - | - | -
enzymeForm_TAGAH1819Z18111Z1845Z9Z12Z15Z_rev_cplx_x(397) | 1.04407 cplx_x(397) → enzyme_TAGAH1819Z18111Z1845Z9Z12Z15Z_rev | several | - | - | -
enzymeForm_TAGAH1819Z18111Z1845Z9Z12Z15Z_cplx_x(398) | 0.413401 cplx_x(398) → enzyme_TAGAH1819Z18111Z1845Z9Z12Z15Z | several | - | - | -
enzymeForm_TAGAH1819Z18111Z1845Z9Z12Z15Z_rev_cplx_x(398) | 0.413401 cplx_x(398) → enzyme_TAGAH1819Z18111Z1845Z9Z12Z15Z_rev | several | - | - | -
enzymeForm_TAGAH1819Z18111Z1845Z9Z12Z15Z_cplx_x(400) | 0.773278 cplx_x(400) → enzyme_TAGAH1819Z18111Z1845Z9Z12Z15Z | several | - | - | -
enzymeForm_TAGAH1819Z18111Z1845Z9Z12Z15Z_rev_cplx_x(400) | 0.773278 cplx_x(400) → enzyme_TAGAH1819Z18111Z1845Z9Z12Z15Z_rev | several | - | - | -
enzymeForm_TAGAH1819Z18111Z1845Z9Z12Z15Z_cplx_x(403) | 0.575289 cplx_x(403) → enzyme_TAGAH1819Z18111Z1845Z9Z12Z15Z | several | - | - | -
enzymeForm_TAGAH1819Z18111Z1845Z9Z12Z15Z_rev_cplx_x(403) | 0.575289 cplx_x(403) → enzyme_TAGAH1819Z18111Z1845Z9Z12Z15Z_rev | several | - | - | -
enzymeForm_TAGAH1819Z18111Z1845Z9Z12Z15Z_cplx_x(404) | 1.02472 cplx_x(404) → enzyme_TAGAH1819Z18111Z1845Z9Z12Z15Z | several | - | - | -
enzymeForm_TAGAH1819Z18111Z1845Z9Z12Z15Z_rev_cplx_x(404) | 1.02472 cplx_x(404) → enzyme_TAGAH1819Z18111Z1845Z9Z12Z15Z_rev | several | - | - | -
enzymeForm_TAGAH1819Z18111Z1845Z9Z12Z15Z_cplx_x(402) | 1.06868 cplx_x(402) → enzyme_TAGAH1819Z18111Z1845Z9Z12Z15Z | several | - | - | -
enzymeForm_TAGAH1819Z18111Z1845Z9Z12Z15Z_rev_cplx_x(402) | 1.06868 cplx_x(402) → enzyme_TAGAH1819Z18111Z1845Z9Z12Z15Z_rev | several | - | - | -
enzymeForm_TAGAH1819Z18111Z1845Z9Z12Z15Z_cplx_x(407) | 1.08235 cplx_x(407) → enzyme_TAGAH1819Z18111Z1845Z9Z12Z15Z | several | - | - | -
enzymeForm_TAGAH1819Z18111Z1845Z9Z12Z15Z_rev_cplx_x(407) | 1.08235 cplx_x(407) → enzyme_TAGAH1819Z18111Z1845Z9Z12Z15Z_rev | several | - | - | -
enzymeForm_TAGAH1819Z18111Z1845Z9Z12Z15Z_cplx_x(408) | 0.753901 cplx_x(408) → enzyme_TAGAH1819Z18111Z1845Z9Z12Z15Z | several | - | - | -
enzymeForm_TAGAH1819Z18111Z1845Z9Z12Z15Z_rev_cplx_x(408) | 0.753901 cplx_x(408) → enzyme_TAGAH1819Z18111Z1845Z9Z12Z15Z_rev | several | - | - | -
enzymeForm_TAGAH1819Z18111Z1845Z9Z12Z15Z_cplx_x(399) | 0.659299 cplx_x(399) → enzyme_TAGAH1819Z18111Z1845Z9Z12Z15Z | several | - | - | -
enzymeForm_TAGAH1819Z18111Z1845Z9Z12Z15Z_rev_cplx_x(399) | 0.659299 cplx_x(399) → enzyme_TAGAH1819Z18111Z1845Z9Z12Z15Z_rev | several | - | - | -
enzymeForm_TAGAH1819Z1819Z160_cplx_x(394) | 2.10642 cplx_x(394) → enzyme_TAGAH1819Z1819Z160 | several | - | - | -
enzymeForm_TAGAH1819Z1819Z160_rev_cplx_x(394) | 2.10642 cplx_x(394) → enzyme_TAGAH1819Z1819Z160_rev | several | - | - | -
enzymeForm_TAGAH1819Z1819Z160_cplx_x(395) | 0.599355 cplx_x(395) → enzyme_TAGAH1819Z1819Z160 | several | - | - | -
enzymeForm_TAGAH1819Z1819Z160_rev_cplx_x(395) | 0.599355 cplx_x(395) → enzyme_TAGAH1819Z1819Z160_rev | several | - | - | -
enzymeForm_TAGAH1819Z1819Z160_cplx_x(405) | 1.26898 cplx_x(405) → enzyme_TAGAH1819Z1819Z160 | several | - | - | -
enzymeForm_TAGAH1819Z1819Z160_rev_cplx_x(405) | 1.26898 cplx_x(405) → enzyme_TAGAH1819Z1819Z160_rev | several | - | - | -
enzymeForm_TAGAH1819Z1819Z160_cplx_x(406) | 1.31968 cplx_x(406) → enzyme_TAGAH1819Z1819Z160 | several | - | - | -
enzymeForm_TAGAH1819Z1819Z160_rev_cplx_x(406) | 1.31968 cplx_x(406) → enzyme_TAGAH1819Z1819Z160_rev | several | - | - | -
enzymeForm_TAGAH1819Z1819Z160_cplx_x(401) | 1.07604 cplx_x(401) → enzyme_TAGAH1819Z1819Z160 | several | - | - | -
enzymeForm_TAGAH1819Z1819Z160_rev_cplx_x(401) | 1.07604 cplx_x(401) → enzyme_TAGAH1819Z1819Z160_rev | several | - | - | -
enzymeForm_TAGAH1819Z1819Z160_cplx_x(396) | 0.684668 cplx_x(396) → enzyme_TAGAH1819Z1819Z160 | several | - | - | -
enzymeForm_TAGAH1819Z1819Z160_rev_cplx_x(396) | 0.684668 cplx_x(396) → enzyme_TAGAH1819Z1819Z160_rev | several | - | - | -
enzymeForm_TAGAH1819Z1819Z160_cplx_x(397) | 1.04407 cplx_x(397) → enzyme_TAGAH1819Z1819Z160 | several | - | - | -
enzymeForm_TAGAH1819Z1819Z160_rev_cplx_x(397) | 1.04407 cplx_x(397) → enzyme_TAGAH1819Z1819Z160_rev | several | - | - | -
enzymeForm_TAGAH1819Z1819Z160_cplx_x(398) | 0.413401 cplx_x(398) → enzyme_TAGAH1819Z1819Z160 | several | - | - | -
enzymeForm_TAGAH1819Z1819Z160_rev_cplx_x(398) | 0.413401 cplx_x(398) → enzyme_TAGAH1819Z1819Z160_rev | several | - | - | -
enzymeForm_TAGAH1819Z1819Z160_cplx_x(400) | 0.773278 cplx_x(400) → enzyme_TAGAH1819Z1819Z160 | several | - | - | -
enzymeForm_TAGAH1819Z1819Z160_rev_cplx_x(400) | 0.773278 cplx_x(400) → enzyme_TAGAH1819Z1819Z160_rev | several | - | - | -
enzymeForm_TAGAH1819Z1819Z160_cplx_x(403) | 0.575289 cplx_x(403) → enzyme_TAGAH1819Z1819Z160 | several | - | - | -
enzymeForm_TAGAH1819Z1819Z160_rev_cplx_x(403) | 0.575289 cplx_x(403) → enzyme_TAGAH1819Z1819Z160_rev | several | - | - | -
enzymeForm_TAGAH1819Z1819Z160_cplx_x(404) | 1.02472 cplx_x(404) → enzyme_TAGAH1819Z1819Z160 | several | - | - | -
enzymeForm_TAGAH1819Z1819Z160_rev_cplx_x(404) | 1.02472 cplx_x(404) → enzyme_TAGAH1819Z1819Z160_rev | several | - | - | -
enzymeForm_TAGAH1819Z1819Z160_cplx_x(402) | 1.06868 cplx_x(402) → enzyme_TAGAH1819Z1819Z160 | several | - | - | -
enzymeForm_TAGAH1819Z1819Z160_rev_cplx_x(402) | 1.06868 cplx_x(402) → enzyme_TAGAH1819Z1819Z160_rev | several | - | - | -
enzymeForm_TAGAH1819Z1819Z160_cplx_x(407) | 1.08235 cplx_x(407) → enzyme_TAGAH1819Z1819Z160 | several | - | - | -
enzymeForm_TAGAH1819Z1819Z160_rev_cplx_x(407) | 1.08235 cplx_x(407) → enzyme_TAGAH1819Z1819Z160_rev | several | - | - | -
enzymeForm_TAGAH1819Z1819Z160_cplx_x(408) | 0.753901 cplx_x(408) → enzyme_TAGAH1819Z1819Z160 | several | - | - | -
enzymeForm_TAGAH1819Z1819Z160_rev_cplx_x(408) | 0.753901 cplx_x(408) → enzyme_TAGAH1819Z1819Z160_rev | several | - | - | -
enzymeForm_TAGAH1819Z1819Z160_cplx_x(399) | 0.659299 cplx_x(399) → enzyme_TAGAH1819Z1819Z160 | several | - | - | -
enzymeForm_TAGAH1819Z1819Z160_rev_cplx_x(399) | 0.659299 cplx_x(399) → enzyme_TAGAH1819Z1819Z160_rev | several | - | - | -
enzymeForm_TAGAH1819Z1819Z180_cplx_x(394) | 2.10642 cplx_x(394) → enzyme_TAGAH1819Z1819Z180 | several | - | - | -
enzymeForm_TAGAH1819Z1819Z180_rev_cplx_x(394) | 2.10642 cplx_x(394) → enzyme_TAGAH1819Z1819Z180_rev | several | - | - | -
enzymeForm_TAGAH1819Z1819Z180_cplx_x(395) | 0.599355 cplx_x(395) → enzyme_TAGAH1819Z1819Z180 | several | - | - | -
enzymeForm_TAGAH1819Z1819Z180_rev_cplx_x(395) | 0.599355 cplx_x(395) → enzyme_TAGAH1819Z1819Z180_rev | several | - | - | -
enzymeForm_TAGAH1819Z1819Z180_cplx_x(405) | 1.26898 cplx_x(405) → enzyme_TAGAH1819Z1819Z180 | several | - | - | -
enzymeForm_TAGAH1819Z1819Z180_rev_cplx_x(405) | 1.26898 cplx_x(405) → enzyme_TAGAH1819Z1819Z180_rev | several | - | - | -
enzymeForm_TAGAH1819Z1819Z180_cplx_x(406) | 1.31968 cplx_x(406) → enzyme_TAGAH1819Z1819Z180 | several | - | - | -
enzymeForm_TAGAH1819Z1819Z180_rev_cplx_x(406) | 1.31968 cplx_x(406) → enzyme_TAGAH1819Z1819Z180_rev | several | - | - | -
enzymeForm_TAGAH1819Z1819Z180_cplx_x(401) | 1.07604 cplx_x(401) → enzyme_TAGAH1819Z1819Z180 | several | - | - | -
enzymeForm_TAGAH1819Z1819Z180_rev_cplx_x(401) | 1.07604 cplx_x(401) → enzyme_TAGAH1819Z1819Z180_rev | several | - | - | -
enzymeForm_TAGAH1819Z1819Z180_cplx_x(396) | 0.684668 cplx_x(396) → enzyme_TAGAH1819Z1819Z180 | several | - | - | -
enzymeForm_TAGAH1819Z1819Z180_rev_cplx_x(396) | 0.684668 cplx_x(396) → enzyme_TAGAH1819Z1819Z180_rev | several | - | - | -
enzymeForm_TAGAH1819Z1819Z180_cplx_x(397) | 1.04407 cplx_x(397) → enzyme_TAGAH1819Z1819Z180 | several | - | - | -
enzymeForm_TAGAH1819Z1819Z180_rev_cplx_x(397) | 1.04407 cplx_x(397) → enzyme_TAGAH1819Z1819Z180_rev | several | - | - | -
enzymeForm_TAGAH1819Z1819Z180_cplx_x(398) | 0.413401 cplx_x(398) → enzyme_TAGAH1819Z1819Z180 | several | - | - | -
enzymeForm_TAGAH1819Z1819Z180_rev_cplx_x(398) | 0.413401 cplx_x(398) → enzyme_TAGAH1819Z1819Z180_rev | several | - | - | -
enzymeForm_TAGAH1819Z1819Z180_cplx_x(400) | 0.773278 cplx_x(400) → enzyme_TAGAH1819Z1819Z180 | several | - | - | -
enzymeForm_TAGAH1819Z1819Z180_rev_cplx_x(400) | 0.773278 cplx_x(400) → enzyme_TAGAH1819Z1819Z180_rev | several | - | - | -
enzymeForm_TAGAH1819Z1819Z180_cplx_x(403) | 0.575289 cplx_x(403) → enzyme_TAGAH1819Z1819Z180 | several | - | - | -
enzymeForm_TAGAH1819Z1819Z180_rev_cplx_x(403) | 0.575289 cplx_x(403) → enzyme_TAGAH1819Z1819Z180_rev | several | - | - | -
enzymeForm_TAGAH1819Z1819Z180_cplx_x(404) | 1.02472 cplx_x(404) → enzyme_TAGAH1819Z1819Z180 | several | - | - | -
enzymeForm_TAGAH1819Z1819Z180_rev_cplx_x(404) | 1.02472 cplx_x(404) → enzyme_TAGAH1819Z1819Z180_rev | several | - | - | -
enzymeForm_TAGAH1819Z1819Z180_cplx_x(402) | 1.06868 cplx_x(402) → enzyme_TAGAH1819Z1819Z180 | several | - | - | -
enzymeForm_TAGAH1819Z1819Z180_rev_cplx_x(402) | 1.06868 cplx_x(402) → enzyme_TAGAH1819Z1819Z180_rev | several | - | - | -
enzymeForm_TAGAH1819Z1819Z180_cplx_x(407) | 1.08235 cplx_x(407) → enzyme_TAGAH1819Z1819Z180 | several | - | - | -
enzymeForm_TAGAH1819Z1819Z180_rev_cplx_x(407) | 1.08235 cplx_x(407) → enzyme_TAGAH1819Z1819Z180_rev | several | - | - | -
enzymeForm_TAGAH1819Z1819Z180_cplx_x(408) | 0.753901 cplx_x(408) → enzyme_TAGAH1819Z1819Z180 | several | - | - | -
enzymeForm_TAGAH1819Z1819Z180_rev_cplx_x(408) | 0.753901 cplx_x(408) → enzyme_TAGAH1819Z1819Z180_rev | several | - | - | -
enzymeForm_TAGAH1819Z1819Z180_cplx_x(399) | 0.659299 cplx_x(399) → enzyme_TAGAH1819Z1819Z180 | several | - | - | -
enzymeForm_TAGAH1819Z1819Z180_rev_cplx_x(399) | 0.659299 cplx_x(399) → enzyme_TAGAH1819Z1819Z180_rev | several | - | - | -
enzymeForm_TAGAH1819Z1819Z18111Z_cplx_x(394) | 2.10642 cplx_x(394) → enzyme_TAGAH1819Z1819Z18111Z | several | - | - | -
enzymeForm_TAGAH1819Z1819Z18111Z_rev_cplx_x(394) | 2.10642 cplx_x(394) → enzyme_TAGAH1819Z1819Z18111Z_rev | several | - | - | -
enzymeForm_TAGAH1819Z1819Z18111Z_cplx_x(395) | 0.599355 cplx_x(395) → enzyme_TAGAH1819Z1819Z18111Z | several | - | - | -
enzymeForm_TAGAH1819Z1819Z18111Z_rev_cplx_x(395) | 0.599355 cplx_x(395) → enzyme_TAGAH1819Z1819Z18111Z_rev | several | - | - | -
enzymeForm_TAGAH1819Z1819Z18111Z_cplx_x(405) | 1.26898 cplx_x(405) → enzyme_TAGAH1819Z1819Z18111Z | several | - | - | -
enzymeForm_TAGAH1819Z1819Z18111Z_rev_cplx_x(405) | 1.26898 cplx_x(405) → enzyme_TAGAH1819Z1819Z18111Z_rev | several | - | - | -
enzymeForm_TAGAH1819Z1819Z18111Z_cplx_x(406) | 1.31968 cplx_x(406) → enzyme_TAGAH1819Z1819Z18111Z | several | - | - | -
enzymeForm_TAGAH1819Z1819Z18111Z_rev_cplx_x(406) | 1.31968 cplx_x(406) → enzyme_TAGAH1819Z1819Z18111Z_rev | several | - | - | -
enzymeForm_TAGAH1819Z1819Z18111Z_cplx_x(401) | 1.07604 cplx_x(401) → enzyme_TAGAH1819Z1819Z18111Z | several | - | - | -
enzymeForm_TAGAH1819Z1819Z18111Z_rev_cplx_x(401) | 1.07604 cplx_x(401) → enzyme_TAGAH1819Z1819Z18111Z_rev | several | - | - | -
enzymeForm_TAGAH1819Z1819Z18111Z_cplx_x(396) | 0.684668 cplx_x(396) → enzyme_TAGAH1819Z1819Z18111Z | several | - | - | -
enzymeForm_TAGAH1819Z1819Z18111Z_rev_cplx_x(396) | 0.684668 cplx_x(396) → enzyme_TAGAH1819Z1819Z18111Z_rev | several | - | - | -
enzymeForm_TAGAH1819Z1819Z18111Z_cplx_x(397) | 1.04407 cplx_x(397) → enzyme_TAGAH1819Z1819Z18111Z | several | - | - | -
enzymeForm_TAGAH1819Z1819Z18111Z_rev_cplx_x(397) | 1.04407 cplx_x(397) → enzyme_TAGAH1819Z1819Z18111Z_rev | several | - | - | -
enzymeForm_TAGAH1819Z1819Z18111Z_cplx_x(398) | 0.413401 cplx_x(398) → enzyme_TAGAH1819Z1819Z18111Z | several | - | - | -
enzymeForm_TAGAH1819Z1819Z18111Z_rev_cplx_x(398) | 0.413401 cplx_x(398) → enzyme_TAGAH1819Z1819Z18111Z_rev | several | - | - | -
enzymeForm_TAGAH1819Z1819Z18111Z_cplx_x(400) | 0.773278 cplx_x(400) → enzyme_TAGAH1819Z1819Z18111Z | several | - | - | -
enzymeForm_TAGAH1819Z1819Z18111Z_rev_cplx_x(400) | 0.773278 cplx_x(400) → enzyme_TAGAH1819Z1819Z18111Z_rev | several | - | - | -
enzymeForm_TAGAH1819Z1819Z18111Z_cplx_x(403) | 0.575289 cplx_x(403) → enzyme_TAGAH1819Z1819Z18111Z | several | - | - | -
enzymeForm_TAGAH1819Z1819Z18111Z_rev_cplx_x(403) | 0.575289 cplx_x(403) → enzyme_TAGAH1819Z1819Z18111Z_rev | several | - | - | -
enzymeForm_TAGAH1819Z1819Z18111Z_cplx_x(404) | 1.02472 cplx_x(404) → enzyme_TAGAH1819Z1819Z18111Z | several | - | - | -
enzymeForm_TAGAH1819Z1819Z18111Z_rev_cplx_x(404) | 1.02472 cplx_x(404) → enzyme_TAGAH1819Z1819Z18111Z_rev | several | - | - | -
enzymeForm_TAGAH1819Z1819Z18111Z_cplx_x(402) | 1.06868 cplx_x(402) → enzyme_TAGAH1819Z1819Z18111Z | several | - | - | -
enzymeForm_TAGAH1819Z1819Z18111Z_rev_cplx_x(402) | 1.06868 cplx_x(402) → enzyme_TAGAH1819Z1819Z18111Z_rev | several | - | - | -
enzymeForm_TAGAH1819Z1819Z18111Z_cplx_x(407) | 1.08235 cplx_x(407) → enzyme_TAGAH1819Z1819Z18111Z | several | - | - | -
enzymeForm_TAGAH1819Z1819Z18111Z_rev_cplx_x(407) | 1.08235 cplx_x(407) → enzyme_TAGAH1819Z1819Z18111Z_rev | several | - | - | -
enzymeForm_TAGAH1819Z1819Z18111Z_cplx_x(408) | 0.753901 cplx_x(408) → enzyme_TAGAH1819Z1819Z18111Z | several | - | - | -
enzymeForm_TAGAH1819Z1819Z18111Z_rev_cplx_x(408) | 0.753901 cplx_x(408) → enzyme_TAGAH1819Z1819Z18111Z_rev | several | - | - | -
enzymeForm_TAGAH1819Z1819Z18111Z_cplx_x(399) | 0.659299 cplx_x(399) → enzyme_TAGAH1819Z1819Z18111Z | several | - | - | -
enzymeForm_TAGAH1819Z1819Z18111Z_rev_cplx_x(399) | 0.659299 cplx_x(399) → enzyme_TAGAH1819Z1819Z18111Z_rev | several | - | - | -
enzymeForm_TAGAH1819Z1819Z1819Z_cplx_x(394) | 2.10642 cplx_x(394) → enzyme_TAGAH1819Z1819Z1819Z | several | - | - | -
enzymeForm_TAGAH1819Z1819Z1819Z_rev_cplx_x(394) | 2.10642 cplx_x(394) → enzyme_TAGAH1819Z1819Z1819Z_rev | several | - | - | -
enzymeForm_TAGAH1819Z1819Z1819Z_cplx_x(395) | 0.599355 cplx_x(395) → enzyme_TAGAH1819Z1819Z1819Z | several | - | - | -
enzymeForm_TAGAH1819Z1819Z1819Z_rev_cplx_x(395) | 0.599355 cplx_x(395) → enzyme_TAGAH1819Z1819Z1819Z_rev | several | - | - | -
enzymeForm_TAGAH1819Z1819Z1819Z_cplx_x(405) | 1.26898 cplx_x(405) → enzyme_TAGAH1819Z1819Z1819Z | several | - | - | -
enzymeForm_TAGAH1819Z1819Z1819Z_rev_cplx_x(405) | 1.26898 cplx_x(405) → enzyme_TAGAH1819Z1819Z1819Z_rev | several | - | - | -
enzymeForm_TAGAH1819Z1819Z1819Z_cplx_x(406) | 1.31968 cplx_x(406) → enzyme_TAGAH1819Z1819Z1819Z | several | - | - | -
enzymeForm_TAGAH1819Z1819Z1819Z_rev_cplx_x(406) | 1.31968 cplx_x(406) → enzyme_TAGAH1819Z1819Z1819Z_rev | several | - | - | -
enzymeForm_TAGAH1819Z1819Z1819Z_cplx_x(401) | 1.07604 cplx_x(401) → enzyme_TAGAH1819Z1819Z1819Z | several | - | - | -
enzymeForm_TAGAH1819Z1819Z1819Z_rev_cplx_x(401) | 1.07604 cplx_x(401) → enzyme_TAGAH1819Z1819Z1819Z_rev | several | - | - | -
enzymeForm_TAGAH1819Z1819Z1819Z_cplx_x(396) | 0.684668 cplx_x(396) → enzyme_TAGAH1819Z1819Z1819Z | several | - | - | -
enzymeForm_TAGAH1819Z1819Z1819Z_rev_cplx_x(396) | 0.684668 cplx_x(396) → enzyme_TAGAH1819Z1819Z1819Z_rev | several | - | - | -
enzymeForm_TAGAH1819Z1819Z1819Z_cplx_x(397) | 1.04407 cplx_x(397) → enzyme_TAGAH1819Z1819Z1819Z | several | - | - | -
enzymeForm_TAGAH1819Z1819Z1819Z_rev_cplx_x(397) | 1.04407 cplx_x(397) → enzyme_TAGAH1819Z1819Z1819Z_rev | several | - | - | -
enzymeForm_TAGAH1819Z1819Z1819Z_cplx_x(398) | 0.413401 cplx_x(398) → enzyme_TAGAH1819Z1819Z1819Z | several | - | - | -
enzymeForm_TAGAH1819Z1819Z1819Z_rev_cplx_x(398) | 0.413401 cplx_x(398) → enzyme_TAGAH1819Z1819Z1819Z_rev | several | - | - | -
enzymeForm_TAGAH1819Z1819Z1819Z_cplx_x(400) | 0.773278 cplx_x(400) → enzyme_TAGAH1819Z1819Z1819Z | several | - | - | -
enzymeForm_TAGAH1819Z1819Z1819Z_rev_cplx_x(400) | 0.773278 cplx_x(400) → enzyme_TAGAH1819Z1819Z1819Z_rev | several | - | - | -
enzymeForm_TAGAH1819Z1819Z1819Z_cplx_x(403) | 0.575289 cplx_x(403) → enzyme_TAGAH1819Z1819Z1819Z | several | - | - | -
enzymeForm_TAGAH1819Z1819Z1819Z_rev_cplx_x(403) | 0.575289 cplx_x(403) → enzyme_TAGAH1819Z1819Z1819Z_rev | several | - | - | -
enzymeForm_TAGAH1819Z1819Z1819Z_cplx_x(404) | 1.02472 cplx_x(404) → enzyme_TAGAH1819Z1819Z1819Z | several | - | - | -
enzymeForm_TAGAH1819Z1819Z1819Z_rev_cplx_x(404) | 1.02472 cplx_x(404) → enzyme_TAGAH1819Z1819Z1819Z_rev | several | - | - | -
enzymeForm_TAGAH1819Z1819Z1819Z_cplx_x(402) | 1.06868 cplx_x(402) → enzyme_TAGAH1819Z1819Z1819Z | several | - | - | -
enzymeForm_TAGAH1819Z1819Z1819Z_rev_cplx_x(402) | 1.06868 cplx_x(402) → enzyme_TAGAH1819Z1819Z1819Z_rev | several | - | - | -
enzymeForm_TAGAH1819Z1819Z1819Z_cplx_x(407) | 1.08235 cplx_x(407) → enzyme_TAGAH1819Z1819Z1819Z | several | - | - | -
enzymeForm_TAGAH1819Z1819Z1819Z_rev_cplx_x(407) | 1.08235 cplx_x(407) → enzyme_TAGAH1819Z1819Z1819Z_rev | several | - | - | -
enzymeForm_TAGAH1819Z1819Z1819Z_cplx_x(408) | 0.753901 cplx_x(408) → enzyme_TAGAH1819Z1819Z1819Z | several | - | - | -
enzymeForm_TAGAH1819Z1819Z1819Z_rev_cplx_x(408) | 0.753901 cplx_x(408) → enzyme_TAGAH1819Z1819Z1819Z_rev | several | - | - | -
enzymeForm_TAGAH1819Z1819Z1819Z_cplx_x(399) | 0.659299 cplx_x(399) → enzyme_TAGAH1819Z1819Z1819Z | several | - | - | -
enzymeForm_TAGAH1819Z1819Z1819Z_rev_cplx_x(399) | 0.659299 cplx_x(399) → enzyme_TAGAH1819Z1819Z1819Z_rev | several | - | - | -
enzymeForm_TAGAH1819Z1819Z1835Z9Z12Z_cplx_x(394) | 2.10642 cplx_x(394) → enzyme_TAGAH1819Z1819Z1835Z9Z12Z | several | - | - | -
enzymeForm_TAGAH1819Z1819Z1835Z9Z12Z_rev_cplx_x(394) | 2.10642 cplx_x(394) → enzyme_TAGAH1819Z1819Z1835Z9Z12Z_rev | several | - | - | -
enzymeForm_TAGAH1819Z1819Z1835Z9Z12Z_cplx_x(395) | 0.599355 cplx_x(395) → enzyme_TAGAH1819Z1819Z1835Z9Z12Z | several | - | - | -
enzymeForm_TAGAH1819Z1819Z1835Z9Z12Z_rev_cplx_x(395) | 0.599355 cplx_x(395) → enzyme_TAGAH1819Z1819Z1835Z9Z12Z_rev | several | - | - | -
enzymeForm_TAGAH1819Z1819Z1835Z9Z12Z_cplx_x(405) | 1.26898 cplx_x(405) → enzyme_TAGAH1819Z1819Z1835Z9Z12Z | several | - | - | -
enzymeForm_TAGAH1819Z1819Z1835Z9Z12Z_rev_cplx_x(405) | 1.26898 cplx_x(405) → enzyme_TAGAH1819Z1819Z1835Z9Z12Z_rev | several | - | - | -
enzymeForm_TAGAH1819Z1819Z1835Z9Z12Z_cplx_x(406) | 1.31968 cplx_x(406) → enzyme_TAGAH1819Z1819Z1835Z9Z12Z | several | - | - | -
enzymeForm_TAGAH1819Z1819Z1835Z9Z12Z_rev_cplx_x(406) | 1.31968 cplx_x(406) → enzyme_TAGAH1819Z1819Z1835Z9Z12Z_rev | several | - | - | -
enzymeForm_TAGAH1819Z1819Z1835Z9Z12Z_cplx_x(401) | 1.07604 cplx_x(401) → enzyme_TAGAH1819Z1819Z1835Z9Z12Z | several | - | - | -
enzymeForm_TAGAH1819Z1819Z1835Z9Z12Z_rev_cplx_x(401) | 1.07604 cplx_x(401) → enzyme_TAGAH1819Z1819Z1835Z9Z12Z_rev | several | - | - | -
enzymeForm_TAGAH1819Z1819Z1835Z9Z12Z_cplx_x(396) | 0.684668 cplx_x(396) → enzyme_TAGAH1819Z1819Z1835Z9Z12Z | several | - | - | -
enzymeForm_TAGAH1819Z1819Z1835Z9Z12Z_rev_cplx_x(396) | 0.684668 cplx_x(396) → enzyme_TAGAH1819Z1819Z1835Z9Z12Z_rev | several | - | - | -
enzymeForm_TAGAH1819Z1819Z1835Z9Z12Z_cplx_x(397) | 1.04407 cplx_x(397) → enzyme_TAGAH1819Z1819Z1835Z9Z12Z | several | - | - | -
enzymeForm_TAGAH1819Z1819Z1835Z9Z12Z_rev_cplx_x(397) | 1.04407 cplx_x(397) → enzyme_TAGAH1819Z1819Z1835Z9Z12Z_rev | several | - | - | -
enzymeForm_TAGAH1819Z1819Z1835Z9Z12Z_cplx_x(398) | 0.413401 cplx_x(398) → enzyme_TAGAH1819Z1819Z1835Z9Z12Z | several | - | - | -
enzymeForm_TAGAH1819Z1819Z1835Z9Z12Z_rev_cplx_x(398) | 0.413401 cplx_x(398) → enzyme_TAGAH1819Z1819Z1835Z9Z12Z_rev | several | - | - | -
enzymeForm_TAGAH1819Z1819Z1835Z9Z12Z_cplx_x(400) | 0.773278 cplx_x(400) → enzyme_TAGAH1819Z1819Z1835Z9Z12Z | several | - | - | -
enzymeForm_TAGAH1819Z1819Z1835Z9Z12Z_rev_cplx_x(400) | 0.773278 cplx_x(400) → enzyme_TAGAH1819Z1819Z1835Z9Z12Z_rev | several | - | - | -
enzymeForm_TAGAH1819Z1819Z1835Z9Z12Z_cplx_x(403) | 0.575289 cplx_x(403) → enzyme_TAGAH1819Z1819Z1835Z9Z12Z | several | - | - | -
enzymeForm_TAGAH1819Z1819Z1835Z9Z12Z_rev_cplx_x(403) | 0.575289 cplx_x(403) → enzyme_TAGAH1819Z1819Z1835Z9Z12Z_rev | several | - | - | -
enzymeForm_TAGAH1819Z1819Z1835Z9Z12Z_cplx_x(404) | 1.02472 cplx_x(404) → enzyme_TAGAH1819Z1819Z1835Z9Z12Z | several | - | - | -
enzymeForm_TAGAH1819Z1819Z1835Z9Z12Z_rev_cplx_x(404) | 1.02472 cplx_x(404) → enzyme_TAGAH1819Z1819Z1835Z9Z12Z_rev | several | - | - | -
enzymeForm_TAGAH1819Z1819Z1835Z9Z12Z_cplx_x(402) | 1.06868 cplx_x(402) → enzyme_TAGAH1819Z1819Z1835Z9Z12Z | several | - | - | -
enzymeForm_TAGAH1819Z1819Z1835Z9Z12Z_rev_cplx_x(402) | 1.06868 cplx_x(402) → enzyme_TAGAH1819Z1819Z1835Z9Z12Z_rev | several | - | - | -
enzymeForm_TAGAH1819Z1819Z1835Z9Z12Z_cplx_x(407) | 1.08235 cplx_x(407) → enzyme_TAGAH1819Z1819Z1835Z9Z12Z | several | - | - | -
enzymeForm_TAGAH1819Z1819Z1835Z9Z12Z_rev_cplx_x(407) | 1.08235 cplx_x(407) → enzyme_TAGAH1819Z1819Z1835Z9Z12Z_rev | several | - | - | -
enzymeForm_TAGAH1819Z1819Z1835Z9Z12Z_cplx_x(408) | 0.753901 cplx_x(408) → enzyme_TAGAH1819Z1819Z1835Z9Z12Z | several | - | - | -
enzymeForm_TAGAH1819Z1819Z1835Z9Z12Z_rev_cplx_x(408) | 0.753901 cplx_x(408) → enzyme_TAGAH1819Z1819Z1835Z9Z12Z_rev | several | - | - | -
enzymeForm_TAGAH1819Z1819Z1835Z9Z12Z_cplx_x(399) | 0.659299 cplx_x(399) → enzyme_TAGAH1819Z1819Z1835Z9Z12Z | several | - | - | -
enzymeForm_TAGAH1819Z1819Z1835Z9Z12Z_rev_cplx_x(399) | 0.659299 cplx_x(399) → enzyme_TAGAH1819Z1819Z1835Z9Z12Z_rev | several | - | - | -
enzymeForm_TAGAH1819Z1819Z1845Z9Z12Z15Z_cplx_x(394) | 2.10642 cplx_x(394) → enzyme_TAGAH1819Z1819Z1845Z9Z12Z15Z | several | - | - | -
enzymeForm_TAGAH1819Z1819Z1845Z9Z12Z15Z_rev_cplx_x(394) | 2.10642 cplx_x(394) → enzyme_TAGAH1819Z1819Z1845Z9Z12Z15Z_rev | several | - | - | -
enzymeForm_TAGAH1819Z1819Z1845Z9Z12Z15Z_cplx_x(395) | 0.599355 cplx_x(395) → enzyme_TAGAH1819Z1819Z1845Z9Z12Z15Z | several | - | - | -
enzymeForm_TAGAH1819Z1819Z1845Z9Z12Z15Z_rev_cplx_x(395) | 0.599355 cplx_x(395) → enzyme_TAGAH1819Z1819Z1845Z9Z12Z15Z_rev | several | - | - | -
enzymeForm_TAGAH1819Z1819Z1845Z9Z12Z15Z_cplx_x(405) | 1.26898 cplx_x(405) → enzyme_TAGAH1819Z1819Z1845Z9Z12Z15Z | several | - | - | -
enzymeForm_TAGAH1819Z1819Z1845Z9Z12Z15Z_rev_cplx_x(405) | 1.26898 cplx_x(405) → enzyme_TAGAH1819Z1819Z1845Z9Z12Z15Z_rev | several | - | - | -
enzymeForm_TAGAH1819Z1819Z1845Z9Z12Z15Z_cplx_x(406) | 1.31968 cplx_x(406) → enzyme_TAGAH1819Z1819Z1845Z9Z12Z15Z | several | - | - | -
enzymeForm_TAGAH1819Z1819Z1845Z9Z12Z15Z_rev_cplx_x(406) | 1.31968 cplx_x(406) → enzyme_TAGAH1819Z1819Z1845Z9Z12Z15Z_rev | several | - | - | -
enzymeForm_TAGAH1819Z1819Z1845Z9Z12Z15Z_cplx_x(401) | 1.07604 cplx_x(401) → enzyme_TAGAH1819Z1819Z1845Z9Z12Z15Z | several | - | - | -
enzymeForm_TAGAH1819Z1819Z1845Z9Z12Z15Z_rev_cplx_x(401) | 1.07604 cplx_x(401) → enzyme_TAGAH1819Z1819Z1845Z9Z12Z15Z_rev | several | - | - | -
enzymeForm_TAGAH1819Z1819Z1845Z9Z12Z15Z_cplx_x(396) | 0.684668 cplx_x(396) → enzyme_TAGAH1819Z1819Z1845Z9Z12Z15Z | several | - | - | -
enzymeForm_TAGAH1819Z1819Z1845Z9Z12Z15Z_rev_cplx_x(396) | 0.684668 cplx_x(396) → enzyme_TAGAH1819Z1819Z1845Z9Z12Z15Z_rev | several | - | - | -
enzymeForm_TAGAH1819Z1819Z1845Z9Z12Z15Z_cplx_x(397) | 1.04407 cplx_x(397) → enzyme_TAGAH1819Z1819Z1845Z9Z12Z15Z | several | - | - | -
enzymeForm_TAGAH1819Z1819Z1845Z9Z12Z15Z_rev_cplx_x(397) | 1.04407 cplx_x(397) → enzyme_TAGAH1819Z1819Z1845Z9Z12Z15Z_rev | several | - | - | -
enzymeForm_TAGAH1819Z1819Z1845Z9Z12Z15Z_cplx_x(398) | 0.413401 cplx_x(398) → enzyme_TAGAH1819Z1819Z1845Z9Z12Z15Z | several | - | - | -
enzymeForm_TAGAH1819Z1819Z1845Z9Z12Z15Z_rev_cplx_x(398) | 0.413401 cplx_x(398) → enzyme_TAGAH1819Z1819Z1845Z9Z12Z15Z_rev | several | - | - | -
enzymeForm_TAGAH1819Z1819Z1845Z9Z12Z15Z_cplx_x(400) | 0.773278 cplx_x(400) → enzyme_TAGAH1819Z1819Z1845Z9Z12Z15Z | several | - | - | -
enzymeForm_TAGAH1819Z1819Z1845Z9Z12Z15Z_rev_cplx_x(400) | 0.773278 cplx_x(400) → enzyme_TAGAH1819Z1819Z1845Z9Z12Z15Z_rev | several | - | - | -
enzymeForm_TAGAH1819Z1819Z1845Z9Z12Z15Z_cplx_x(403) | 0.575289 cplx_x(403) → enzyme_TAGAH1819Z1819Z1845Z9Z12Z15Z | several | - | - | -
enzymeForm_TAGAH1819Z1819Z1845Z9Z12Z15Z_rev_cplx_x(403) | 0.575289 cplx_x(403) → enzyme_TAGAH1819Z1819Z1845Z9Z12Z15Z_rev | several | - | - | -
enzymeForm_TAGAH1819Z1819Z1845Z9Z12Z15Z_cplx_x(404) | 1.02472 cplx_x(404) → enzyme_TAGAH1819Z1819Z1845Z9Z12Z15Z | several | - | - | -
enzymeForm_TAGAH1819Z1819Z1845Z9Z12Z15Z_rev_cplx_x(404) | 1.02472 cplx_x(404) → enzyme_TAGAH1819Z1819Z1845Z9Z12Z15Z_rev | several | - | - | -
enzymeForm_TAGAH1819Z1819Z1845Z9Z12Z15Z_cplx_x(402) | 1.06868 cplx_x(402) → enzyme_TAGAH1819Z1819Z1845Z9Z12Z15Z | several | - | - | -
enzymeForm_TAGAH1819Z1819Z1845Z9Z12Z15Z_rev_cplx_x(402) | 1.06868 cplx_x(402) → enzyme_TAGAH1819Z1819Z1845Z9Z12Z15Z_rev | several | - | - | -
enzymeForm_TAGAH1819Z1819Z1845Z9Z12Z15Z_cplx_x(407) | 1.08235 cplx_x(407) → enzyme_TAGAH1819Z1819Z1845Z9Z12Z15Z | several | - | - | -
enzymeForm_TAGAH1819Z1819Z1845Z9Z12Z15Z_rev_cplx_x(407) | 1.08235 cplx_x(407) → enzyme_TAGAH1819Z1819Z1845Z9Z12Z15Z_rev | several | - | - | -
enzymeForm_TAGAH1819Z1819Z1845Z9Z12Z15Z_cplx_x(408) | 0.753901 cplx_x(408) → enzyme_TAGAH1819Z1819Z1845Z9Z12Z15Z | several | - | - | -
enzymeForm_TAGAH1819Z1819Z1845Z9Z12Z15Z_rev_cplx_x(408) | 0.753901 cplx_x(408) → enzyme_TAGAH1819Z1819Z1845Z9Z12Z15Z_rev | several | - | - | -
enzymeForm_TAGAH1819Z1819Z1845Z9Z12Z15Z_cplx_x(399) | 0.659299 cplx_x(399) → enzyme_TAGAH1819Z1819Z1845Z9Z12Z15Z | several | - | - | -
enzymeForm_TAGAH1819Z1819Z1845Z9Z12Z15Z_rev_cplx_x(399) | 0.659299 cplx_x(399) → enzyme_TAGAH1819Z1819Z1845Z9Z12Z15Z_rev | several | - | - | -
enzymeForm_NanoG0856_chl_cplx_x(279) | 1.49724 cplx_x(279) → enzyme_NanoG0856_chl | several | - | - | -
enzymeForm_NanoG0856_chl_rev_cplx_x(279) | 1.49724 cplx_x(279) → enzyme_NanoG0856_chl_rev | several | - | - | -
enzymeForm_NanoG0859_chl_cplx_x(151) | 0.900768 cplx_x(151) → enzyme_NanoG0859_chl | several | - | - | -
enzymeForm_NanoG0859_chl_rev_cplx_x(151) | 0.900768 cplx_x(151) → enzyme_NanoG0859_chl_rev | several | - | - | -
enzymeForm_NanoG0859_chl_cplx_x(279) | 1.49724 cplx_x(279) → enzyme_NanoG0859_chl | several | - | - | -
enzymeForm_NanoG0859_chl_rev_cplx_x(279) | 1.49724 cplx_x(279) → enzyme_NanoG0859_chl_rev | several | - | - | -
enzymeForm_NanoG0862_chl_cplx_x(151) | 0.900768 cplx_x(151) → enzyme_NanoG0862_chl | several | - | - | -
enzymeForm_NanoG0862_chl_rev_cplx_x(151) | 0.900768 cplx_x(151) → enzyme_NanoG0862_chl_rev | several | - | - | -
enzymeForm_NanoG0862_chl_cplx_x(279) | 1.49724 cplx_x(279) → enzyme_NanoG0862_chl | several | - | - | -
enzymeForm_NanoG0862_chl_rev_cplx_x(279) | 1.49724 cplx_x(279) → enzyme_NanoG0862_chl_rev | several | - | - | -
enzymeForm_NanoG1178_chl_cplx_x(151) | 0.900768 cplx_x(151) → enzyme_NanoG1178_chl | several | - | - | -
enzymeForm_NanoG1178_chl_rev_cplx_x(151) | 0.900768 cplx_x(151) → enzyme_NanoG1178_chl_rev | several | - | - | -
enzymeForm_NanoG1178_chl_cplx_x(279) | 1.49724 cplx_x(279) → enzyme_NanoG1178_chl | several | - | - | -
enzymeForm_NanoG1178_chl_rev_cplx_x(279) | 1.49724 cplx_x(279) → enzyme_NanoG1178_chl_rev | several | - | - | -
enzymeForm_NanoG1187_chl_cplx_x(151) | 0.900768 cplx_x(151) → enzyme_NanoG1187_chl | several | - | - | -
enzymeForm_NanoG1187_chl_rev_cplx_x(151) | 0.900768 cplx_x(151) → enzyme_NanoG1187_chl_rev | several | - | - | -
enzymeForm_NanoG1187_chl_cplx_x(279) | 1.49724 cplx_x(279) → enzyme_NanoG1187_chl | several | - | - | -
enzymeForm_NanoG1187_chl_rev_cplx_x(279) | 1.49724 cplx_x(279) → enzyme_NanoG1187_chl_rev | several | - | - | -
enzymeForm_NanoG1014_chl_cplx_x(405) | 1.26898 cplx_x(405) → enzyme_NanoG1014_chl | several | - | - | -
enzymeForm_NanoG1014_chl_rev_cplx_x(405) | 1.26898 cplx_x(405) → enzyme_NanoG1014_chl_rev | several | - | - | -
enzymeForm_NanoG1014_chl_cplx_x(408) | 0.753901 cplx_x(408) → enzyme_NanoG1014_chl | several | - | - | -
enzymeForm_NanoG1014_chl_rev_cplx_x(408) | 0.753901 cplx_x(408) → enzyme_NanoG1014_chl_rev | several | - | - | -
enzymeForm_NanoG1014_chl_cplx_x(399) | 0.659299 cplx_x(399) → enzyme_NanoG1014_chl | several | - | - | -
enzymeForm_NanoG1014_chl_rev_cplx_x(399) | 0.659299 cplx_x(399) → enzyme_NanoG1014_chl_rev | several | - | - | -
enzymeForm_@Chl_R02241_c226_h_chl_cplx_x(408) | 0.753901 cplx_x(408) → enzyme_@Chl_R02241_c226_h_chl | several | - | - | -
enzymeForm_@Chl_R02241_c226_h_chl_rev_cplx_x(408) | 0.753901 cplx_x(408) → enzyme_@Chl_R02241_c226_h_chl_rev | several | - | - | -
enzymeForm_@Chl_CRETINOLPMTACT_s_chl_cplx_x(385) | 1.5791 cplx_x(385) → enzyme_@Chl_CRETINOLPMTACT_s_chl | several | - | - | -
enzymeForm_@Chl_CRETINOLPMTACT_s_chl_rev_cplx_x(385) | 1.5791 cplx_x(385) → enzyme_@Chl_CRETINOLPMTACT_s_chl_rev | several | - | - | -
enzymeForm_@Chl_CRETINOLPMTACT_s_chl_cplx_x(382) | 1.59491 cplx_x(382) → enzyme_@Chl_CRETINOLPMTACT_s_chl | several | - | - | -
enzymeForm_@Chl_CRETINOLPMTACT_s_chl_rev_cplx_x(382) | 1.59491 cplx_x(382) → enzyme_@Chl_CRETINOLPMTACT_s_chl_rev | several | - | - | -
enzymeForm_@Chl_CRETINOLPMTACT_s_chl_cplx_x(384) | 1.56388 cplx_x(384) → enzyme_@Chl_CRETINOLPMTACT_s_chl | several | - | - | -
enzymeForm_@Chl_CRETINOLPMTACT_s_chl_rev_cplx_x(384) | 1.56388 cplx_x(384) → enzyme_@Chl_CRETINOLPMTACT_s_chl_rev | several | - | - | -
enzymeForm_@Chl_CRETINOLPMTACT_s_chl_cplx_x(383) | 1.48851 cplx_x(383) → enzyme_@Chl_CRETINOLPMTACT_s_chl | several | - | - | -
enzymeForm_@Chl_CRETINOLPMTACT_s_chl_rev_cplx_x(383) | 1.48851 cplx_x(383) → enzyme_@Chl_CRETINOLPMTACT_s_chl_rev | several | - | - | -
enzymeForm_@Chl_RETINOLACACT_s_chl_cplx_x(385) | 1.5791 cplx_x(385) → enzyme_@Chl_RETINOLACACT_s_chl | several | - | - | -
enzymeForm_@Chl_RETINOLACACT_s_chl_rev_cplx_x(385) | 1.5791 cplx_x(385) → enzyme_@Chl_RETINOLACACT_s_chl_rev | several | - | - | -
enzymeForm_@Chl_RETINOLACACT_s_chl_cplx_x(382) | 1.59491 cplx_x(382) → enzyme_@Chl_RETINOLACACT_s_chl | several | - | - | -
enzymeForm_@Chl_RETINOLACACT_s_chl_rev_cplx_x(382) | 1.59491 cplx_x(382) → enzyme_@Chl_RETINOLACACT_s_chl_rev | several | - | - | -
enzymeForm_@Chl_RETINOLACACT_s_chl_cplx_x(384) | 1.56388 cplx_x(384) → enzyme_@Chl_RETINOLACACT_s_chl | several | - | - | -
enzymeForm_@Chl_RETINOLACACT_s_chl_rev_cplx_x(384) | 1.56388 cplx_x(384) → enzyme_@Chl_RETINOLACACT_s_chl_rev | several | - | - | -
enzymeForm_@Chl_RETINOLACACT_s_chl_cplx_x(383) | 1.48851 cplx_x(383) → enzyme_@Chl_RETINOLACACT_s_chl | several | - | - | -
enzymeForm_@Chl_RETINOLACACT_s_chl_rev_cplx_x(383) | 1.48851 cplx_x(383) → enzyme_@Chl_RETINOLACACT_s_chl_rev | several | - | - | -
enzymeForm_@Chl_TRETINOLPMTACT_s_chl_cplx_x(385) | 1.5791 cplx_x(385) → enzyme_@Chl_TRETINOLPMTACT_s_chl | several | - | - | -
enzymeForm_@Chl_TRETINOLPMTACT_s_chl_rev_cplx_x(385) | 1.5791 cplx_x(385) → enzyme_@Chl_TRETINOLPMTACT_s_chl_rev | several | - | - | -
enzymeForm_@Chl_TRETINOLPMTACT_s_chl_cplx_x(382) | 1.59491 cplx_x(382) → enzyme_@Chl_TRETINOLPMTACT_s_chl | several | - | - | -
enzymeForm_@Chl_TRETINOLPMTACT_s_chl_rev_cplx_x(382) | 1.59491 cplx_x(382) → enzyme_@Chl_TRETINOLPMTACT_s_chl_rev | several | - | - | -
enzymeForm_@Chl_TRETINOLPMTACT_s_chl_cplx_x(384) | 1.56388 cplx_x(384) → enzyme_@Chl_TRETINOLPMTACT_s_chl | several | - | - | -
enzymeForm_@Chl_TRETINOLPMTACT_s_chl_rev_cplx_x(384) | 1.56388 cplx_x(384) → enzyme_@Chl_TRETINOLPMTACT_s_chl_rev | several | - | - | -
enzymeForm_@Chl_TRETINOLPMTACT_s_chl_cplx_x(383) | 1.48851 cplx_x(383) → enzyme_@Chl_TRETINOLPMTACT_s_chl | several | - | - | -
enzymeForm_@Chl_TRETINOLPMTACT_s_chl_rev_cplx_x(383) | 1.48851 cplx_x(383) → enzyme_@Chl_TRETINOLPMTACT_s_chl_rev | several | - | - | -